A KEGG organism pathway
Organism: Enterobacteriaceae bacterium ENNIH2 (Prokaryotes > Bacteria > Enterobacteria > unclassified Enterobacteriaceae)
Genes are placed on KEGG's reference pathway by orthology. The organism may not use every step.
Only part of this genome's gene assignments is listed here.

Reaction sequence 1 (genes listed for only part of it)
Step 1: Pyruvate => (R)-2-Methylmalate. Reaction R07399.
Step 2: (R)-2-Methylmalate <=> 2-Methylmaleate. (R)-2-Methylmalate <=> 2-Methylmaleate + H2O (R03896, EC 4.2.1.35). Catalysed by 3-isopropylmalate/(R)-2-methylmalate dehydratase large subunit: leuC (C2U52_03010); 3-isopropylmalate/(R)-2-methylmalate dehydratase small subunit: leuD (C2U52_03015).
Step 3: 2-Methylmaleate <=> D-erythro-3-Methylmalate. 2-Methylmaleate + H2O <=> D-erythro-3-Methylmalate (R03898, EC 4.2.1.35). Catalysed by 3-isopropylmalate/(R)-2-methylmalate dehydratase large subunit: leuC; 3-isopropylmalate/(R)-2-methylmalate dehydratase small subunit: leuD.
Step 4: D-erythro-3-Methylmalate <=> 2-Oxobutanoate. 2-Oxobutanoate + CO2 + NADH + H+ <=> D-erythro-3-Methylmalate + NAD+ (R00994, EC 1.1.1.85). Catalysed by 3-isopropylmalate dehydrogenase: leuB (C2U52_03005).

Further reactions
  Pyruvate => (S)-2-Acetolactate. (S)-2-Acetolactate + CO2 <=> 2 Pyruvate (R00226, EC 2.2.1.6). Catalysed by acetolactate synthase I/II/III large subunit: C2U52_02985, C2U52_07305, ilvB (C2U52_08445); acetolactate synthase I/III small subunit: C2U52_02980, C2U52_08450; acetolactate synthase II small subunit: C2U52_07300.
  Itaconate <=> Itaconyl-CoA. ATP + Itaconate + CoA <=> ADP + Orthophosphate + Itaconyl-CoA (R02404, EC 6.2.1.5). Catalysed by succinyl-CoA synthetase alpha subunit: C2U52_28625; succinyl-CoA synthetase beta subunit: C2U52_28630.

This pathway is C5-Branched dibasic acid metabolism - Enterobacteriaceae bacterium ENNIH2.
KEGG pathway ebc00660
Class: Metabolism > Carbohydrate metabolism
